Lactobacillus reuteri strain 1366 (Tjmoutinho/Lactobacillus): Alanine, aspartate and glutamate metabolism
Organism: Limosilactobacillus reuteri
11 reactions and 12 genes.
The model file names no subsystems; reactions are grouped by the subsystem or pathway that their identifiers have in BiGG, VMH, KEGG or MetaCyc, so a group may be only a fragment of its pathway.

reaction | equation | compartment | EC | gene rule | PMID
rxn00509_c: Succinate-semialdehyde:NADP+ oxidoreductase | H2O + NADP + 4-Oxobutanoate => NADPH + Succinate + 2 H+ | cytosol | 1.2.1.16, 1.2.1.79 | 1598_._291_._peg_._1461 | -
rxn00345_c: N-Acetyl-L-aspartate amidohydrolase | H2O + N-Acetyl-L-aspartate <=> Acetate + L-Aspartate | cytosol | 3.5.1.15 | 1598_._291_._peg_._1765 | -
rxn00340_c: L-Aspartate:ammonia ligase (AMP-forming) | ATP + NH3 + L-Aspartate => PPi + AMP + 2 H+ + L-Asparagine | cytosol | 6.3.1.1, 6.3.5.4 | 1598_._291_._peg_._385 | -
rxn00260_c: L-Aspartate:2-oxoglutarate aminotransferase | 2-Oxoglutarate + L-Aspartate <=> L-Glutamate + Oxaloacetate | cytosol | 2.6.1.1 | 1598_._291_._peg_._1555 or 1598_._291_._peg_._289 or 1598_._291_._peg_._528 | -
rxn00187_c: L-Glutamate:ammonia ligase (ADP-forming) | ATP + NH3 + L-Glutamate => ADP + Phosphate + L-Glutamine + H+ | cytosol | 6.3.1.2 | 1598_._291_._peg_._531 | -
rxn00189_c: L-Glutamine amidohydrolase | H2O + L-Glutamine => NH3 + L-Glutamate | cytosol | 3.5.1.2, 3.5.1.38, 6.3.5.4 | 1598_._291_._peg_._583 | -
rxn00194_c: L-glutamate 1-carboxy-lyase (4-aminobutanoate-forming) | L-Glutamate + H+ => CO2 + GABA | cytosol | 4.1.1.15 | 1598_._291_._peg_._35 | -
rxn01434_c: L-Citrulline:L-aspartate ligase (AMP-forming) | ATP + L-Aspartate + Citrulline <=> PPi + AMP + 2 H+ + L-Argininosuccinate | cytosol | 6.3.4.5 | 1598_._291_._peg_._2107 | -
rxn00802_c: 2-(Nomega-L-arginino)succinate arginine-lyase (fumarate-forming) | L-Argininosuccinate <=> L-Arginine + Fumarate | cytosol | 4.3.2.1 | 1598_._291_._peg_._2106 | -
rxn00508_c: Succinate-semialdehyde:NAD+ oxidoreductase | H2O + NAD + 4-Oxobutanoate => NADH + Succinate + 2 H+ | cytosol | 1.2.1.16, 1.2.1.24 | 1598_._291_._peg_._1461 | -
rxn00113_c: Carbon-dioxide:ammonia ligase (ADP-forming,carbamate-phosphorylating) | H2O + 2 ATP + CO2 + NH3 <=> 2 ADP + Phosphate + 3 H+ + Carbamoylphosphate | cytosol | 6.3.4.16, 6.3.4.16- | 1598_._291_._peg_._441 | -